Cardiolipin Biosynthesis CL(i-16:0/17:0/17:0/20:0) (SMP0237805, PW239551)

Organism: Homo sapiens
Category: Metabolite Pathway / Metabolic

Summary
Cardiolipin (CL) is an important component of the inner mitochondrial membrane where it constitutes about 20% of the total lipid composition. It is essential for the optimal function of numerous enzymes that are involved in mitochondrial energy metabolism (Wikipedia). Cardiolipin biosynthesis occurs mainly in the mitochondria, but there also exists an alternative synthesis route for CDP-diacylglycerol that takes place in the endoplasmic reticulum. This second route may supplement this pathway. All membrane-localized enzymes are coloured dark green in the image. First, dihydroxyacetone phosphate (or glycerone phosphate) from glycolysis is used by the cytosolic enzyme glycerol-3-phosphate dehydrogenase [NAD(+)] to synthesize sn-glycerol 3-phosphate. Second, the mitochondrial outer membrane enzyme glycerol-3-phosphate acyltransferase esterifies an acyl-group to the sn-1 position of sn-glycerol 3-phosphate to form 1-acyl-sn-glycerol 3-phosphate (lysophosphatidic acid or LPA). Third, the enzyme 1-acyl-sn-glycerol-3-phosphate acyltransferase converts LPA into phosphatidic acid (PA or 1,2-diacyl-sn-glycerol 3-phosphate) by esterifying an acyl-group to the sn-2 position of the glycerol backbone. PA is then transferred to the inner mitochondrial membrane to continue cardiolipin synthesis. Fourth, magnesium-dependent phosphatidate cytidylyltransferase catalyzes the conversion of PA into CDP-diacylglycerol. Fifth, CDP-diacylglycerol--glycerol-3-phosphate 3-phosphatidyltransferase synthesizes phosphatidylglycerophosphate (PGP). Sixth, phosphatidylglycerophosphatase and protein-tyrosine phosphatase dephosphorylates PGP to form phosphatidylglycerol (PG). Last, cardiolipin synthase catalyzes the synthesis of cardiolipin by transferring a phosphatidyl group from a second CDP-diacylglycerol to PG. It requires a divalent metal cation cofactor.

Reactions among these elements
1. Dihydroxyacetone phosphate + NADH => Glycerol 3-phosphate + NAD; catalysed by Glycerol-3-phosphate dehydrogenase [NAD(+)], cytoplasmic (GPD1)

Proteins
Glycerol-3-phosphate dehydrogenase [NAD(+)], cytoplasmic (GPD1, P21695); 1-Acyl-sn-glycerol-3-phosphate acyltransferase epsilon (AGPAT5, Q9NUQ2); Phosphatidate cytidylyltransferase 2 (CDS2, O95674); CDP-diacylglycerol--glycerol-3-phosphate 3-phosphatidyltransferase, mitochondrial (PGS1, Q32NB8); Phosphatidylglycerophosphatase and protein-tyrosine phosphatase 1 (PTPMT1, Q8WUK0); Cardiolipin synthase (CRLS1, Q9UJA2); Glycerol-3-phosphate acyltransferase

Genes in the diagram
GPAM

Metabolites
Coenzyme A; Cytidine monophosphate; Cytidine triphosphate; Dihydroxyacetone phosphate; Glycerol 3-phosphate; Heptadecanoyl-CoA; Hydrogen Ion; Isohexadecanoyl-CoA; NAD; NADH; PG(16:0/16:0); Phosphate; Pyrophosphate; Water

References
PMID 16678169, PMID 21173190, PMID 22409430, PMID 16460752, PMID 24549054, PMID 7772607, PMID 14702039, PMID 17974005